AGORA2 Klebsiella pneumoniae VAKPC297: Purine synthesis
Organism: Klebsiella pneumoniae VAKPC297
13 reactions and 14 genes.
Reactions are grouped by the subsystem they have in other AGORA2 strains.

1. adenylsuccinate lyase, EC 4.3.2.2
   N6-(1,2-Dicarboxyethyl)-AMP <-> AMP + Fumarate  (cytoplasm)
   Genes: WP_004150804.1 or HK45_RS03225 or WP_004150804.1 or HK45_RS03225

2. adenylosuccinate lyase, EC 4.3.2.2
   (S)-2-[5-Amino-1-(5-phospho-D-ribosyl)imidazole-4-carboxamido]succinate <-> 5-Amino-1-(5-Phospho-D-ribosyl)imidazole-4-carboxamide + Fumarate  (cytoplasm)
   Genes: HK45_RS03225 or WP_004150804.1 or HK45_RS03225 or WP_004150804.1

3. Phosphoribosylaminoimidazolecarboxamide Formyltransferase, EC 2.1.2.3
   10-Formyltetrahydrofolate + 5-Amino-1-(5-Phospho-D-ribosyl)imidazole-4-carboxamide <-> 5-Formamido-1-(5-phospho-D-ribosyl)imidazole-4-carboxamide + 5,6,7,8-Tetrahydrofolate  (cytoplasm)
   Genes: 1284831.3.3069_12.peg

4. IMP Cyclohydrolase, EC 2.1.2.3, 3.5.4.10
   H2O + IMP <-> 5-Formamido-1-(5-phospho-D-ribosyl)imidazole-4-carboxamide  (cytoplasm)
   Genes: 1284831.3.3069_12.peg

5. Glutamine Phosphoribosyldiphosphate Amidotransferase, EC 2.4.2.14
   L-glutamine + H2O + 5-Phospho-alpha-D-ribose 1-diphosphate -> L-glutamate + Diphosphate + 5-Phospho-beta-D-ribosylamine  (cytoplasm)
   Genes: 1284831.3.68.peg

6. phosphoribosylglycinamide synthetase, EC 6.3.4.13
   ATP + Glycine + 5-Phospho-beta-D-ribosylamine -> ADP + N1-(5-Phospho-D-ribosyl)glycinamide + H+ + phosphate  (cytoplasm)
   Genes: 1284831.3.3070.peg

7. phosphoribosylglycinamide formyltransferase, irreversible, EC 2.1.2.2
   10-Formyltetrahydrofolate + N1-(5-Phospho-D-ribosyl)glycinamide -> N2-Formyl-N1-(5-phospho-D-ribosyl)glycinamide + H+ + 5,6,7,8-Tetrahydrofolate  (cytoplasm)
   Genes: 1284831.3.2842_4.peg or 1284831.3.5305_3.peg

8. Phosphoribosylformylglycinamidine Synthase, EC 6.3.5.3
   ATP + N2-Formyl-N1-(5-phospho-D-ribosyl)glycinamide + L-glutamine + H2O -> ADP + 2-(Formamido)-N1-(5-phospho-D-ribosyl)acetamidine + L-glutamate + H+ + phosphate  (cytoplasm)
   Genes: 1284831.3.3792_5_6.peg or 1284831.3.3792_5_6.peg

9. phosphoribosylaminoimidazole synthase, EC 6.3.3.1
   ATP + 2-(Formamido)-N1-(5-phospho-D-ribosyl)acetamidine -> ADP + 5-amino-1-(5-phospho-D-ribosyl)imidazole + 2 H+ + phosphate  (cytoplasm)
   Genes: 1284831.3.5304_8.peg

10. Phosphoribosylaminoimidazole carboxylase, EC 4.1.1.21
   5-amino-1-(5-phospho-D-ribosyl)imidazole + ATP + Bicarbonate -> 5-amino-1-(5-phospho-D-ribosyl)imidazole-4-carboxylate + ADP + H+ + phosphate  (cytoplasm)
   Genes: 1284831.3.3166_9.peg

11. phosphoribosylaminoimidazolesuccinocarboxamide synthase, EC 6.3.2.6
   5-amino-1-(5-phospho-D-ribosyl)imidazole-4-carboxylate + L-aspartate + ATP -> (S)-2-[5-Amino-1-(5-phospho-D-ribosyl)imidazole-4-carboxamido]succinate + ADP + H+ + phosphate  (cytoplasm)
   Genes: 1284831.3.5289_10.peg

12. GAR transformylase-T, EC 2.1.2.-
   ATP + Formate + N1-(5-Phospho-D-ribosyl)glycinamide -> ADP + N2-Formyl-N1-(5-phospho-D-ribosyl)glycinamide + H+ + phosphate  (cytoplasm)
   Genes: HK45_RS13080 or WP_004151450.1

13. Insosine Kinase, EC 2.7.1.73
   ATP + Inosine -> ADP + H+ + IMP  (cytoplasm)
   Genes: HK45_RS11410

Genes: WP_004150804.1, HK45_RS03225, 1284831.3.3069_12.peg, 1284831.3.3166_9.peg, 1284831.3.2842_4.peg, 1284831.3.5305_3.peg, HK45_RS13080, WP_004151450.1, 1284831.3.68.peg, HK45_RS11410, 1284831.3.3070.peg, 1284831.3.5304_8.peg, 1284831.3.5289_10.peg, 1284831.3.3792_5_6.peg